Pathway: Tyrosine metabolism - Arthrobacter sp. YN
KEGG pathway arn00350
Organism: Arthrobacter sp. YN (Prokaryotes > Bacteria > Actinomycetota > Arthrobacter)
The steps and any description are KEGG's general ones. This genome's genes are matched to them by orthology.
Only part of this genome's gene assignments is listed here.
Class: Metabolism > Amino acid metabolism

## Homoprotocatechuate degradation, homoprotocatechuate => 2-oxohept-3-enedioate (module M00533, partly present)
Step 1: 3,4-Dihydroxyphenylacetate <=> 2-Hydroxy-5-carboxymethylmuconate semialdehyde. Reaction R03303.
Step 2: 2-Hydroxy-5-carboxymethylmuconate semialdehyde <=> 5-Carboxymethyl-2-hydroxymuconate. 2-Hydroxy-5-carboxymethylmuconate semialdehyde + NAD+ + H2O <=> 5-Carboxymethyl-2-hydroxymuconate + NADH + H+ (R04418, EC 1.2.1.60). Catalysed by 5-carboxymethyl-2-hydroxymuconic-semialdehyde dehydrogenase: hpaE (CGK93_21750).
Step 3: 5-Carboxymethyl-2-hydroxymuconate => 5-Carboxy-2-oxohept-3-enedioate. Reaction R04379.
Step 4: 5-Carboxy-2-oxohept-3-enedioate => 2-Hydroxyhepta-2,4-dienedioate. 5-Carboxy-2-oxohept-3-enedioate <=> 2-Hydroxyhepta-2,4-dienedioate + CO2 (R04380, EC 4.1.1.68). Catalysed by 5-oxopent-3-ene-1,2,5-tricarboxylate decarboxylase / 2-hydroxyhepta-2,4-diene-1,7-dioate isomerase: CGK93_21760.
Step 5: 2-Hydroxyhepta-2,4-dienedioate <=> 2-Oxohept-3-enedioate. 2-Oxohept-3-enedioate <=> 2-Hydroxyhepta-2,4-dienedioate (R04134, EC 5.3.3.-). Catalysed by 5-oxopent-3-ene-1,2,5-tricarboxylate decarboxylase / 2-hydroxyhepta-2,4-diene-1,7-dioate isomerase: CGK93_21760.

## Further reactions
L-Tyrosine <=> 3-(4-Hydroxyphenyl)pyruvate. L-Tyrosine + 2-Oxoglutarate <=> 3-(4-Hydroxyphenyl)pyruvate + L-Glutamate (R00734, EC 2.6.1.1, 2.6.1.9). Catalysed by aspartate aminotransferase: CGK93_16930; histidinol-phosphate aminotransferase: CGK93_08270, CGK93_21685.
Tyramine => 4-Hydroxyphenylacetaldehyde. Tyramine + H2O + Oxygen <=> 4-Hydroxyphenylacetaldehyde + Ammonia + Hydrogen peroxide (R02382, EC 1.4.3.21). Catalysed by primary-amine oxidase: CGK93_20330.
2,5-Dihydroxybenzoate => Maleylpyruvate. 2,5-Dihydroxybenzoate + Oxygen <=> Maleylpyruvate (R02656, EC 1.13.11.4). Catalysed by gentisate 1,2-dioxygenase: CGK93_01905.
Maleylpyruvate <=> 3-Fumarylpyruvate (R03868, EC 5.2.1.4). Catalysed by maleylpyruvate isomerase: CGK93_01895, CGK93_08480, CGK93_10530.
3-Fumarylpyruvate => Pyruvate + Fumarate. 3-Fumarylpyruvate + H2O <=> Fumarate + Pyruvate (R01085, EC 3.7.1.5). Catalysed by acylpyruvate hydrolase: CGK93_01900, CGK93_22630.
4-Hydroxyphenylacetate => 3,4-Dihydroxyphenylacetate. 4-Hydroxyphenylacetate + Oxygen + NADH + H+ <=> 3,4-Dihydroxyphenylacetate + NAD+ + H2O (R02698, EC 1.14.14.9). Catalysed by 4-hydroxyphenylacetate 3-monooxygenase: CGK93_03230.
2-Hydroxyhepta-2,4-dienedioate => 2,4-Dihydroxyhept-2-enedioate. 2-Hydroxyhepta-2,4-dienedioate + H2O <=> 2,4-Dihydroxyhept-2-enedioate (R06897, EC 4.2.1.-). Catalysed by 2-oxo-hept-3-ene-1,7-dioate hydratase: hpaH (CGK93_21740).
2,4-Dihydroxyhept-2-enedioate => Succinate semialdehyde. Succinate semialdehyde + Pyruvate <=> 2,4-Dihydroxyhept-2-enedioate (R01647, EC 4.1.2.52). Catalysed by 4-hydroxy-2-oxoheptanedioate aldolase: CGK93_21735.
Succinate semialdehyde => Succinate. Succinate semialdehyde + NAD+ + H2O <=> Succinate + NADH + H+ (R00713, EC 1.2.1.16). Catalysed by succinate-semialdehyde dehydrogenase / glutarate-semialdehyde dehydrogenase: CGK93_03410, CGK93_06985, CGK93_11080.
Succinate semialdehyde => Succinate. Succinate semialdehyde + NADP+ + H2O <=> Succinate + NADPH + H+ (R00714, EC 1.2.1.16, 1.2.1.79). Catalysed by succinate-semialdehyde dehydrogenase / glutarate-semialdehyde dehydrogenase: CGK93_03410, CGK93_06985, CGK93_11080.
2-Oxohept-3-enedioate => 2,4-Dihydroxyhept-2-enedioate. 2-Oxohept-3-enedioate + H2O <=> 2,4-Dihydroxyhept-2-enedioate (R04132, EC 4.2.1.-). Catalysed by 2-oxo-hept-3-ene-1,7-dioate hydratase: hpaH.
Dopamine => 3,4-Dihydroxyphenylacetaldehyde. Dopamine + H2O + Oxygen <=> 3,4-Dihydroxyphenylacetaldehyde + Ammonia + Hydrogen peroxide (R04300, EC 1.4.3.21). Catalysed by primary-amine oxidase: CGK93_20330.
3-Hydroxyphenylacetate => 3,4-Dihydroxyphenylacetate. 3-Hydroxyphenylacetate + Oxygen + NADH + H+ <=> 3,4-Dihydroxyphenylacetate + NAD+ + H2O (R03299, EC 1.14.14.9). Catalysed by 4-hydroxyphenylacetate 3-monooxygenase: CGK93_03230.
3,4-Dihydroxyphenylethyleneglycol <=> 3,4-Dihydroxymandelaldehyde. 3,4-Dihydroxyphenylethyleneglycol + NAD+ <=> 3,4-Dihydroxymandelaldehyde + NADH + H+ (R04880, EC 1.1.1.1). Catalysed by alcohol dehydrogenase, propanol-preferring: CGK93_17405, CGK93_20310.
